KBase model GCF_000014525.1: genome-scale metabolic model of Lacticaseibacillus paracasei ATCC 334

The model has 1023 reactions, 958 metabolites and 636 genes. Metabolites by compartment: cytosol 856, extracellular space 102.
The model file names no subsystems; reactions are grouped by the subsystem or pathway that their identifiers have in BiGG, VMH, KEGG or MetaCyc, so a group may be only a fragment of its pathway.

Subsystems (reactions, genes):
- Reactions with no subsystem: 226, 173
- Exchange and demand reactions: 104, 0
- Transport: 59, 62
- Pyrimidine metabolism: 49, 30
- Purine metabolism: 48, 37
- Glycerophospholipid metabolism: 45, 11
- Transport, Inner Membrane: 42, 68
- Fatty acid biosynthesis: 21, 10
- Glycolysis / Gluconeogenesis: 19, 28
- Porphyrin and chlorophyll metabolism: 19, 4
- Glycine, serine and threonine metabolism: 17, 16
- Pentose phosphate pathway: 17, 22
- Valine, leucine and isoleucine degradation: 16, 5
- Phenylalanine, tyrosine and tryptophan biosynthesis: 16, 9
- Ubiquinone and other terpenoid-quinone biosynthesis: 13, 6
- Alanine, aspartate and glutamate metabolism: 12, 11
- Galactose metabolism: 12, 18
- Pantothenate and CoA biosynthesis: 11, 6
- Histidine metabolism: 11, 13
- Terpenoid backbone biosynthesis: 11, 11
- Starch and sucrose metabolism: 10, 14
- Arginine and proline metabolism: 10, 7
- Cysteine and methionine metabolism: 10, 8
- Pyruvate metabolism: 10, 17
- Nicotinate and nicotinamide metabolism: 10, 7
- Lysine biosynthesis: 9, 6
- Amino sugar and nucleotide sugar metabolism: 9, 9
- Riboflavin metabolism: 9, 1
- Alternate Carbon Metabolism: 8, 7
- Thiamine metabolism: 8, 6
- One carbon pool by folate: 8, 5
- Peptidoglycan biosynthesis: 7, 4
- Inorganic Ion Transport and Metabolism: 7, 18
- Glyoxylate and dicarboxylate metabolism: 7, 7
- Folate biosynthesis: 7, 2
- Streptomycin biosynthesis: 6, 7
- Vitamin B6 metabolism: 6, 3
- Fatty acid elongation: 6, 1
- Oxidative Phosphorylation: 5, 8
- Glutathione metabolism: 3, 3
- Methane metabolism: 3, 5
- Pentose and glucuronate interconversions: 3, 3
- Glycerolipid metabolism: 3, 4
- Fructose and mannose metabolism: 3, 7
- Propanoate metabolism: 3, 4
- Butanoate metabolism: 3, 3
- D-Glutamine and D-glutamate metabolism: 3, 3
- Benzoate degradation: 3, 3
- Tyrosine metabolism: 3, 0
- glycerol-3-phosphate to cytochrome bo oxidase electron transfer: 2, 1
- Taurine and hypotaurine metabolism: 2, 3
- Inositol phosphate metabolism: 2, 1
- Phenylalanine metabolism: 2, 5
- Carbon fixation in photosynthetic organisms: 2, 4
- Synthesis and degradation of ketone bodies: 2, 1
- Citric Acid Cycle: 2, 1
- Cofactor and Prosthetic Group Biosynthesis: 2, 2
- D-Alanine metabolism: 2, 1
- Transport, extracellular: 2, 2
- long-chain fatty acid activation: 2, 1
- superpathway of chorismate metabolism: 2, 0
- beta-Alanine metabolism: 2, 0
- Biosynthesis of siderophore group nonribosomal peptides: 1, 1
- S-adenosyl-L-methionine cycle I: 1, 1
- (aminomethyl)phosphonate degradation: 1, 2
- Cysteine Metabolism: 1, 1
- Transport, Vacuolar: 1, 0
- Purine and Pyrimidine Biosynthesis: 1, 2
- Fatty Acid Degradation: 1, 1
- glycerol degradation I: 1, 2
- Teichoic acid biosynthesis: 1, 3
- superpathway of phospholipid biosynthesis I (bacteria): 1, 2
- Peptidoglycan Metabolism: 1, 1
- Lipopolysaccharide biosynthesis: 1, 1
- Lipoic acid metabolism: 1, 1
- superoxide radicals degradation: 1, 1
- Ascorbate and aldarate metabolism: 1, 1
- Lysine degradation: 1, 0
- Nitrogen metabolism: 1, 1
- rubber biosynthesis: 1, 1
- glycerol degradation V: 1, 3
- heterolactic fermentation: 1, 2
- ATP biosynthesis: 1, 5
- Carbohydrates and related molecules: 1, 4
- Citrate cycle (TCA cycle): 1, 1
- superpathway of methylglyoxal degradation: 1, 2
- ophiobolin F biosynthesis: 1, 3
- aerobic respiration I (cytochrome c): 1, 1
- Quinone Biosynthesis: 1, 3
- pyruvate to cytochrome bo oxidase electron transfer: 1, 1
- Valine, leucine, and isoleucine metabolism: 1, 1
- Carbon fixation pathways in prokaryotes: 1, 1
- Nucleotide Metabolism: 1, 1
- superpathway of histidine, purine, and pyrimidine biosynthesis: 1, 2
- Transport, Outer Membrane Porin: 1, 1
- sedoheptulose bisphosphate bypass: 1, 1
- pentose phosphate pathway (oxidative branch) I: 1, 1
- Transport, periplasmatic: 1, 12
- Fatty acid activation: 1, 1
- Cofactor Metabolism: 1, 0
- Aminobenzoate degradation: 1, 0
- L-lysine biosynthesis I: 1, 0
- Valine, leucine and isoleucine biosynthesis: 1, 0
- Sulfur metabolism: 1, 0
- Fatty acid synthesis: 1, 0
- enterobacterial common antigen biosynthesis: 1, 0
- Toluene degradation: 1, 0
- poly(ribitol phosphate) wall teichoic acid biosynthesis I (B. subtilis): 1, 0
- superpathway of branched chain amino acid biosynthesis: 1, 0

Biomass reaction GramPositiveBiomass auto biomass: 41.2914 ATP + 0.00793966 NAD + 0.00793966 NADP + 0.00793966 CoA + 0.00793966 FAD + 0.00793966 Pyridoxal phosphate + 0.00793966 S-Adenosyl-L-methionine + 0.261005 L-Glutamate + 0.00793966 Heme + 0.00793966 Mn2+ + 0.409331 Glycine + 0.00793966 Zn2+ + 0.267561 L-Alanine + 0.0424026 GTP + 0.323695 L-Lysine + 0.148326 L-Aspartate + 0.00793966 GSH + 0.00793966 Sulfate + 0.193398 L-Arginine + 0.0261242 CTP + 0.261005 L-Glutamine + 0.216753 L-Serine + 0.00793966 TPP + 0.00793966 Cu2+ + 0.113498 L-Methionine + 0.0282247 UTP + 0.00793966 Ca2+ + 0.0544956 L-Tryptophan + 0.176189 L-Phenylalanine + 41.257 H+ + 0.11104 L-Tyrosine + 0.056954 L-Cysteine + 0.00793966 Tetrahydrofolate + 0.00793966 Cl- + 0.34746 L-Leucine + 0.0143509 dATP + 0.00793966 Putrescine + 0.0819482 L-Histidine + 0.161028 L-Proline + 0.148326 L-Asparagine + 0.00793966 Co2+ + 0.307716 L-Valine + 0.186842 L-Threonine + 0.00793966 Calomide + 0.00793966 10-Formyltetrahydrofolate + 0.00793966 K+ + 0.00793966 Riboflavin + 0.0125234 dGTP + 0.00793966 Mg + 0.00793966 Spermidine + 0.270429 L-Isoleucine + 0.00793966 5-Methyltetrahydrofolate + 0.0125234 dCTP + 0.0143509 TTP + 0.00793966 Siroheme + 0.00180606 Bactoprenyl diphosphate + 0.00793966 Fe2+ + 0.00793966 fe3 + 0.00180606 tcam + 0.00793966 ACP + 0.00793966 2-Demethylmenaquinone 8 + 0.00793966 Menaquinone 8 + 0.00858713 phosphatidylethanolamine dioctadecanoyl + 0.00858713 Phosphatidylglycerol dioctadecanoyl + 0.00793966 Ubiquinone-8 + 0.00180606 Peptidoglycan polymer (n subunits) + 0.00180606 glycerol teichoic acid (n=45), linked, unsubstituted + 0.00180606 glycerol teichoic acid (n=45), linked, D-ala substituted + 0.00180606 glycerol teichoic acid (n=45), linked, glucose substituted + 0.00858713 Diisoheptadecanoylphosphatidylethanolamine + 0.00858713 Dianteisoheptadecanoylphosphatidylethanolamine + 0.00858713 Diisoheptadecanoylphosphatidylglycerol + 0.00858713 Dianteisoheptadecanoylphosphatidylglycerol + 0.00180606 Stearoyllipoteichoic acid (n=24), linked, unsubstituted + 0.00180606 Isoheptadecanoyllipoteichoic acid (n=24), linked, unsubstituted + 0.00180606 Anteisoheptadecanoyllipoteichoic acid (n=24), linked, unsubstituted + 0.00180606 Stearoyllipoteichoic acid (n=24), linked, glucose substituted + 0.00180606 Isoheptadecanoyllipoteichoic acid (n=24), linked, glucose substituted + 0.00180606 Anteisoheptadecanoyllipoteichoic acid (n=24), linked, glucose substituted + 0.00180606 Stearoyllipoteichoic acid (n=24), linked, N-acetyl-D-glucosamine + 0.00180606 Isoheptadecanoyllipoteichoic acid (n=24), linked, N-acetyl-D-glucosamine + 0.00180606 Anteisoheptadecanoyllipoteichoic acid (n=24), linked, N-acetyl-D-glucosamine + 0.00180606 Stearoyllipoteichoic acid (n=24), linked, D-alanine substituted + 0.00180606 Isoheptadecanoyllipoteichoic acid (n=24), linked, D-alanine substituted + 0.00180606 Anteisoheptadecanoyllipoteichoic acid (n=24), linked, D-alanine substituted + 0.00858713 Stearoylcardiolipin (B. subtilis) + 0.00858713 Isoheptadecanoylcardiolipin (B. subtilis) + 0.00858713 Anteisoheptadecanoylcardiolipin (B. subtilis) + Protein biosynthesis + DNA replication + RNA transcription => 45.354 H2O + 41.257 ADP + 41.2491 Phosphate + 0.184895 PPi + 0.00793966 Dimethylbenzimidazole + 0.00793966 Cobinamide + Biomass + 0.00793966 apo-ACP + 0.00722423 Peptidoglycan polymer (n-1 subunits)